One subsystem of 39777.9 (emmamglass/PATHGENN), a genome-scale metabolic model of Veillonella atypica: 3 reactions and 2 genes.
The model file names no subsystems; reactions are grouped by the subsystem or pathway that their identifiers have in BiGG, VMH, KEGG or MetaCyc, so a group may be only a fragment of its pathway.
Identifiers like vat:B7L28_06915 are KEGG genes, often of other species, which seem to stand in for this genome's matching genes.

1. S-adenosylmethioninamine:cadaverine 3-aminopropyltransferase, EC 2.5.1.16
   Cadaverine + S-Adenosylmethioninamine <=> Aminopropylcadaverine + H+ + 5-Methylthioadenosine  (cytosol)
   Genes: vat:B7L28_06915

2. Cytosol Aminopeptidase, EC 3.4.11.1, 3.4.11.2, 3.4.11.23
   R-S-Cysteinylglycine + H2O <=> R-S-Alanine + Glycine  (cytosol)
   Genes: vat:B7L28_01540

3. L-cysteinylglycine dipeptidase, EC 3.4.11.1, 3.4.11.2, 3.4.11.23
   Cys-Gly + H2O <=> Glycine + L-Cysteine  (cytosol)
   Genes: vat:B7L28_01540

Subsystem: Glutathione metabolism